Purine metabolism in Chlamydia trachomatis IU888
Subsystem of 1260223.3 (emmamglass/PATHGENN), a genome-scale metabolic model of Chlamydia trachomatis IU888. It holds 48 reactions and 26 genes.
The model file names no subsystems; reactions are grouped by the subsystem or pathway that their identifiers have in BiGG, VMH, KEGG or MetaCyc, so a group may be only a fragment of its pathway.
The model names genes by KEGG entries, such as ctr:CT_128. These are probably homologs, not this organism's own genes.

reaction | equation | compartment | EC | gene rule | PMID
rxn32473_c: Atp:Damp Phosphotransferase | dAMP + ATP + H+ <-> dADP + ADP | cytosol | 2.7.4.11, 2.7.4.3 | ctr:CT_128 | -
rxn30428_c: 2'-Deoxyadenosine 5'-diphosphate:oxidized-thioredoxin | ADP + trdrd <-> H2O + dADP + trdox | cytosol | 1.17.4.1 | ctrd:SOTOND1_00886 or ctrd:SOTOND1_00887 | -
rxn35439_c: dATP:pyruvate 2-O-phosphotransferase | Phosphoenolpyruvate + H+ + dADP <-> dATP + Pyruvate | cytosol | 2.7.1.40 | ctrd:SOTOND1_00350 | -
rxn35442_c: GTP:pyruvate 2-O-phosphotransferase | GDP + Phosphoenolpyruvate + H+ <-> Pyruvate + GTP | cytosol | 2.7.1.40 | ctrd:SOTOND1_00350 | -
rxn35430_c: dATP:pyruvate O2-phosphotransferase | Phosphoenolpyruvate + H+ + dGDP <-> dGTP + Pyruvate | cytosol | 2.7.1.40 | ctrd:SOTOND1_00350 | -
rxn32974_c: 2'-Deoxyguanosine 5'-triphosphate diphosphohydrolase | H2O + dGTP -> PPi + 2 H+ + dGMP | cytosol | 3.6.1.-, 3.6.1.19 | ctr:CT_606 | -
rxn32939_c: Dgmp Phosphotransferase | dGMP + ATP + H+ <-> dGDP + ADP | cytosol | 2.7.4.12, 2.7.4.8 | ctrd:SOTOND1_00032 | -
rxn30429_c: 2'-Deoxyguanosine 5'-diphosphate:oxidized-thioredoxin | GDP + trdrd <-> H2O + dGDP + trdox | cytosol | 1.17.4.1 | ctrd:SOTOND1_00886 or ctrd:SOTOND1_00887 | -
rxn33383_c: Dgdp Phosphotransferase | ATP + dGDP <-> ADP + dGTP | cytosol | 2.7.4.6 | cra:CTO_0548 | -
rxn32378_c: 2'-Deoxyguanosine 5'-monophosphate phosphohydrolase | H2O + dGMP -> Deoxyguanosine + Phosphate | cytosol | 3.1.3.5 | ibu:IB211_02952c or ctr:CT_218 | -
rxn31847_c: Dadp Phosphotransferase | ATP + dADP <-> ADP + dATP | cytosol | 2.7.4.6 | cra:CTO_0548 | -
rxn27685_c: Adenylokinase | ATP + AMP + H+ <-> 2 ADP | cytosol | 2.7.4.3 | ctr:CT_128 | -
rxn32386_c: Diphosphate 5-Phospho-Alpha-D-Ribosyltransferase | Guanine + PRPP -> PPi + H+ + GMP | cytosol | 2.4.2.22, 2.4.2.7, 2.4.2.8 | syf:Synpcc7942_2454 | -
rxn32176_c: Guanylate Kinase | GMP + ATP + H+ <-> GDP + ADP | cytosol | 2.7.4.8 | ctrd:SOTOND1_00032 | -
rxn30908_c: 5'-AMP nucleotidase | H2O + GMP <-> Phosphate + Guanosine | cytosol | 3.1.3.5 | ibu:IB211_02952c or ctr:CT_218 | -
rxn03039_c: 1-(5'-Phosphoribosyl)-5-Amino-4-Imidazolecarboxamide:Pyrophosphate Phosphoribosyltransferase | 5-Amino-4-imidazolecarboxyamide + PRPP -> AICAR + PPi + H+ | cytosol | 2.4.2.7 | syf:Synpcc7942_2454 | -
rxn33490_c: Sulfate Adenylyltransferase | PPi + APS -> ATP + Sulfate | cytosol | 2.7.7.4 | mes:Meso_0834 or rpe:RPE_1761 or ssam:E3D00_04020 or nmv:NITMOv2_0338 | -
rxn27688_c: Adenylylsulfate Kinase | ATP + APS <-> ADP + 3-phosphoadenylylsulfate + H+ | cytosol | 2.7.1.25 | mes:Meso_0834 or rpe:RPE_1761 or ssam:E3D00_04020 or nmv:NITMOv2_0338 | -
rxn38233_c: 3.6.4.9-RXN | H2O + ATP -> ADP + Phosphate + H+ | cytosol | 3.6.1.15, 3.6.1.3, 3.6.1.5 | pca:Pcar_1432 or sca:SCA_1585 | -
rxn33568_c: GTP diphosphohydrolase (diphosphate-forming) | H2O + GTP -> PPi + 2 H+ + GMP | cytosol | 3.6.1.19, 3.6.1.8 | pca:Pcar_1432 or ctr:CT_606 | -
rxn33891_c: ATP Pyrophosphatase | H2O + ATP -> PPi + AMP + 2 H+ | cytosol | 3.6.1.8 | pca:Pcar_1432 | -
rxn35429_c: Adenylate Cyclase, Nucleus | ATP -> PPi + H+ + cAMP | cytosol | 4.6.1.1 | aba:Acid345_2395 or lep:Lepto7376_4199 or beba:BWI17_07395 | -
rxn35432_c: Adenosine 3',5'-Phosphate 5'-Nucleotidohydrolase, Nucleus | cAMP + H2O -> AMP + H+ | cytosol | 3.1.4.17, 3.1.4.53 | nkr:NKOR_07650 or sbz:A464_3214 | -
rxn35443_c: Guanylate Cyclase, Nucleus | GTP -> cGMP + PPi + H+ | cytosol | 4.6.1.1, 4.6.1.2 | aba:Acid345_2395 or lep:Lepto7376_4199 or beba:BWI17_07395 | -
rxn33573_c: ATP:IDP phosphotransferase | ATP + IDP <-> ADP + ITP | cytosol | 2.7.4.6 | cra:CTO_0548 | -
rxn32148_c: Inosine 5'-triphosphate pyrophosphohydrolase | ITP + H2O -> IMP + PPi + 2 H+ | cytosol | 3.6.1.-, 3.6.1.19, 3.6.1.8 | pca:Pcar_1432 or ctr:CT_606 | -
rxn27944_c: IMP dehydrogenase | H2O + NAD + IMP <-> NADH + H+ + XMP | cytosol | 1.1.1.205 | tth:TT_C0064 | -
rxn33762_c: Xanthosine 5'-Phosphate Phosphohydrolase | H2O + XMP -> Xanthosine + Phosphate | cytosol | 3.1.3.5 | ibu:IB211_02952c or ctr:CT_218 | -
rxn30907_c: 5'-AMP nucleotidase | H2O + IMP <-> Inosine + Phosphate | cytosol | 3.1.3.5, 3.1.3.99 | ibu:IB211_02952c or ctr:CT_218 | -
rxn14393_c: ATP:ADP phosphatransferase | -> | several | - | cra:CTO_0548 | - Closed in the default model.
rxn33024_c: Gdp Phosphotransferase | ATP + GDP <-> ADP + GTP | cytosol | 2.7.4.6 | cra:CTO_0548 | -
rxn02517_c: Atp:Didp Phosphotransferase | dIDP + ATP <-> dITP + ADP | cytosol | 2.7.4.6 | cra:CTO_0548 | -
rxn02518_c: 2'-Deoxyinosine-5'-triphosphate pyrophosphohydrolase | dITP + H2O -> dIMP + PPi + 2 H+ | cytosol | 3.6.1.-, 3.6.1.19 | ctr:CT_606 | -
rxn33412_c: Guanosine-5'-Triphosphate,3'-Diphosphate Pyrophosphatase | Guanosine 5'-triphosphate,3'-diphosphate + H2O -> Guanosine 3',5'-bis(diphosphate) + Phosphate + H+ | cytosol | 3.6.1.11, 3.6.1.40 | tcm:HL41_06670 | -
rxn02020_c: P1,P4-Bis(5'-nucleosyl)-tetraphosphate nucleotidohydrolase | XppppX + H2O -> H+ + XMP + XTP | cytosol | 3.6.1.17 | wch:wcw_1373 | -
rxn01962_c: XTP pyrophosphohydrolase | XTP + H2O -> XMP + PPi + 2 H+ | cytosol | 3.6.1.-, 3.6.1.19, 3.6.1.66 | ctr:CT_606 | -
rxn32324_c: Bis(5'-Nucleosyl)-Tetraphosphatase (Asymmetrical) | GppppG + H2O -> GTP + H+ + GMP | cytosol | 3.6.1.17 | wch:wcw_1373 | -
rxn35431_c: APS:ATP adenylyltransferase | ATP + APS -> Sulfate + H+ + AppppA | cytosol | 2.7.7.53 | pfi:PFC_04760 | -
rxn00133_c: P1,P4-Bis(5'-Adenosyl)-Tetraphosphate Adenylohydrolase | AppppA + H2O <-> ATP + AMP + H+ | cytosol | 3.6.1.17, 3.6.1.61 | wch:wcw_1373 | -
rxn35428_c: ADP:ATP adenylyltransferase | ATP + ADP -> Phosphate + H+ + AppppA | cytosol | 2.7.7.53 | pfi:PFC_04760 | -
rxn19339_c: 2',3'-Cyclic GMP 3'-nucleotidohydrolase | 2',3'-Cyclic GMP + H2O <-> Gp + H+ | cytosol | 3.1.4.16 | ibu:IB211_02952c | -
rxn17765_c: 3'-nucleotidase (GMP) | H2O + Gp -> Guanosine + Phosphate | cytosol | 3.1.3.6 | ibu:IB211_02952c | -
rxn19338_c: 2',3'-Cyclic AMP 3'-nucleotidohydrolase | 2',3'-Cyclic AMP + H2O <-> 3'-AMP + H+ | cytosol | 3.1.4.16 | ibu:IB211_02952c | -
rxn17763_c: 3'-Adenosine monophosphate phosphohydrolase | H2O + 3'-AMP -> Phosphate + Adenosine | cytosol | 3.1.3.6 | ibu:IB211_02952c | -
rxn31973_c: 5'-Nucleotidase | H2O + AMP -> Adenosine + Phosphate | cytosol | 3.1.3.5 | ibu:IB211_02952c or ctr:CT_218 | -
rxn33474_c: 2'-Deoxyadenosine 5'-monophosphate phosphohydrolase | H2O + dAMP -> Deoxyadenosine + Phosphate | cytosol | 3.1.3.5 | ibu:IB211_02952c or ctr:CT_218 | -
rxn15018_c: Amp Phosphoribohydrolase | H2O + AMP <-> alpha-D-Ribose 5-phosphate + Adenine | cytosol | 3.2.2.4 | ctrd:SOTOND1_00805 | -
rxn38024_c: ADENPRIBOSYLTRAN-RXN | Adenine + PRPP -> PPi + AMP + H+ | cytosol | 2.4.2.7, 2.4.2.8 | syf:Synpcc7942_2454 | -

Genes: ctrd:SOTOND1_00032, nkr:NKOR_07650, sbz:A464_3214, ctr:CT_128, syf:Synpcc7942_2454, mes:Meso_0834, rpe:RPE_1761, ssam:E3D00_04020, nmv:NITMOv2_0338, pca:Pcar_1432, sca:SCA_1585, ctr:CT_606, ctrd:SOTOND1_00886, ctrd:SOTOND1_00887, aba:Acid345_2395, lep:Lepto7376_4199, beba:BWI17_07395, ctrd:SOTOND1_00350, tth:TT_C0064, cra:CTO_0548, tcm:HL41_06670, wch:wcw_1373, pfi:PFC_04760, ibu:IB211_02952c, ctr:CT_218, ctrd:SOTOND1_00805